Cardiolipin Biosynthesis CL(8:0/13:0/a-17:0/19:0) (SMP0307019)

Organism: Mus musculus
Category: Metabolite Pathway / Metabolic

Description:
Cardiolipin (CL) is an important component of the inner mitochondrial membrane where it constitutes about 20% of the total lipid composition. It is essential for the optimal function of numerous enzymes that are involved in mitochondrial energy metabolism (Wikipedia). Cardiolipin biosynthesis occurs mainly in the mitochondria, but there also exists an alternative synthesis route for CDP-diacylglycerol that takes place in the endoplasmic reticulum. This second route may supplement this pathway. All membrane-localized enzymes are coloured dark green in the image. First, dihydroxyacetone phosphate (or glycerone phosphate) from glycolysis is used by the cytosolic enzyme glycerol-3-phosphate dehydrogenase [NAD(+)] to synthesize sn-glycerol 3-phosphate. Second, the mitochondrial outer membrane enzyme glycerol-3-phosphate acyltransferase esterifies an acyl-group to the sn-1 position of sn-glycerol 3-phosphate to form 1-acyl-sn-glycerol 3-phosphate (lysophosphatidic acid or LPA). Third, the enzyme 1-acyl-sn-glycerol-3-phosphate acyltransferase converts LPA into phosphatidic acid (PA or 1,2-diacyl-sn-glycerol 3-phosphate) by esterifying an acyl-group to the sn-2 position of the glycerol backbone. PA is then transferred to the inner mitochondrial membrane to continue cardiolipin synthesis. Fourth, magnesium-dependent phosphatidate cytidylyltransferase catalyzes the conversion of PA into CDP-diacylglycerol. Fifth, CDP-diacylglycerol--glycerol-3-phosphate 3-phosphatidyltransferase synthesizes phosphatidylglycerophosphate (PGP). Sixth, phosphatidylglycerophosphatase and protein-tyrosine phosphatase dephosphorylates PGP to form phosphatidylglycerol (PG). Last, cardiolipin synthase catalyzes the synthesis of cardiolipin by transferring a phosphatidyl group from a second CDP-diacylglycerol to PG. It requires a divalent metal cation cofactor.

References:
PMID 3027100, PMID 3755721, PMID 3015943, PMID 1721057, PMID 16682971, PMID 16141072